A KEGG organism pathway
Organism: Klebsiella pneumoniae JM45 (Prokaryotes > Bacteria > Enterobacteria > Klebsiella)
The steps and any description are KEGG's general ones. This genome's genes are matched to them by orthology.

[Reaction sequence 1 (genes listed for only part of it)]
1. D-Glucose 1-phosphate => dTDP-glucose. dTTP + D-Glucose 1-phosphate <=> Diphosphate + dTDP-glucose (R02328, EC 2.7.7.24). Catalysed by glucose-1-phosphate thymidylyltransferase: N559_4996.
2. dTDP-glucose => dTDP-4-oxo-6-deoxy-D-glucose. dTDP-glucose <=> dTDP-4-oxo-6-deoxy-D-glucose + H2O (R06513, EC 4.2.1.46). Catalysed by dTDP-glucose 4,6-dehydratase: N559_4997.
3. dTDP-4-oxo-6-deoxy-D-glucose => dTDP-4-dehydro-beta-L-rhamnose. Reaction R06514. No gene is listed for this step.
4. dTDP-4-dehydro-beta-L-rhamnose => dTDP-L-rhamnose. Reaction R02777. No gene is listed for this step.

Name of this pathway: Polyketide sugar unit biosynthesis - Klebsiella pneumoniae JM45
KEGG pathway kpj00523
Class: Metabolism > Metabolism of terpenoids and polyketides
